mineralocorticoid biosynthesis in an organism or community that the file does not name
Subsystem of Mergem of  translated to metanetx (mergem v1.1.0) (natJimenez/eukaryo_methods), a genome-scale metabolic model of an organism or community that the file does not name. It holds 4 reactions and 3 genes.

- progesterone + 2 a reduced adrenodoxin + oxygen + 2 H+ -> 11-deoxycorticosterone + 2 an oxidized adrenodoxin + H2O in the cytosol. progesterone 21-hydroxylase, encoded by gp_EGV__NINE____FIVE____TWO____FIVE____NINE______FOUR____SIX______ONE__.
- 11-deoxycorticosterone + 2 a reduced adrenodoxin + 2 H+ + oxygen -> corticosterone + H2O + 2 an oxidized adrenodoxin in the cytosol. 11-deoxycorticosterone 11β-hydroxylase, encoded by gp_EGW__ONE____ONE____ONE____ZERO____EIGHT______FOUR____SIX______ONE__ or gp_EGW__ONE____THREE____NINE____NINE____NINE______FOUR____SIX______ONE__.
- corticosterone + oxygen + 2 a reduced adrenodoxin + 2 H+ -> 18-hydroxycorticosterone + H2O + 2 an oxidized adrenodoxin in the cytosol. corticosterone 18-hydroxylase, encoded by gp_EGW__ONE____ONE____ONE____ZERO____EIGHT______FOUR____SIX______ONE__ or gp_EGW__ONE____THREE____NINE____NINE____NINE______FOUR____SIX______ONE__.
- 2 H+ + oxygen + 18-hydroxycorticosterone + 2 a reduced adrenodoxin -> 2 H2O + aldosterone + 2 an oxidized adrenodoxin in the cytosol. 18-hydroxycorticosterone 18-methyl oxidase, encoded by gp_EGW__ONE____ONE____ONE____ZERO____EIGHT______FOUR____SIX______ONE__ or gp_EGW__ONE____THREE____NINE____NINE____NINE______FOUR____SIX______ONE__.

Genes: gp_EGV__NINE____FIVE____TWO____FIVE____NINE______FOUR____SIX______ONE__, gp_EGW__ONE____ONE____ONE____ZERO____EIGHT______FOUR____SIX______ONE__, gp_EGW__ONE____THREE____NINE____NINE____NINE______FOUR____SIX______ONE__